model_Formicicum_model (pg42876/Formicicum_project): Nicotinate and nicotinamide metabolism
Organism: an organism or community that the file does not name
11 reactions and 7 genes.

- ATP + NAD+ ⇌ NADP+ + ADP in the cytoplasmic. ATP + NAD+ <=> ADP + NADP+ (EC 2.7.1.23), encoded by A994_05255.
- Oxygen + L-Aspartate → Iminoaspartate + Hydrogen peroxide in the cytoplasmic. L-Aspartate + Oxygen => Iminoaspartate + Hydrogen peroxide (EC 2.4.1.333), no gene assigned.
- L-Aspartate + NAD+ ⇌ Iminoaspartate + NADH + H+ in the cytoplasmic. L-Aspartate + NAD+ <=> Iminoaspartate + NADH + H+ (EC 1.4.1.21), encoded by A994_06920.
- Iminoaspartate + Glycerone phosphate → Quinolinate + Orthophosphate + 2 H2O in the cytoplasmic. Iminoaspartate + Glycerone phosphate => Quinolinate + 2 H2O + Orthophosphate (EC 2.5.1.72), encoded by A994_08381.
- Quinolinate + 5-Phospho-alpha-D-ribose 1-diphosphate → Diphosphate + CO2 + Nicotinate D-ribonucleotide in the cytoplasmic. Quinolinate + 5-Phospho-alpha-D-ribose 1-diphosphate => Nicotinate D-ribonucleotide + Diphosphate + CO2 (EC 2.4.2.19), encoded by A994_12388.
- Nicotinate D-ribonucleotide + ATP → Diphosphate + Deamino-NAD+ in the cytoplasmic. ATP + Nicotinate D-ribonucleotide => Diphosphate + Deamino-NAD+ (EC 2.7.7.18, 2.7.7.1), encoded by A994_03263.
- Deamino-NAD+ + H2O ⇌ AMP + Nicotinate D-ribonucleotide in the cytoplasmic. Deamino-NAD+ + H2O <=> AMP + Nicotinate D-ribonucleotide (EC 3.6.1.9, 3.6.1.22), encoded by A994_04003.
- Ammonia + Deamino-NAD+ + ATP → Diphosphate + AMP + NAD+ in the cytoplasmic. ATP + Deamino-NAD+ + Ammonia => AMP + Diphosphate + NAD+ (EC 6.3.1.5, 6.3.5.1), encoded by A994_02050.
- NADP+ + L-Aspartate ⇌ NADPH + Iminoaspartate + H+ in the cytoplasmic. L-Aspartate + NADP+ <=> Iminoaspartate + NADPH + H+ (EC 1.4.1.21), encoded by A994_06920.
- NAD+ + H2O → Nicotinamide D-ribonucleotide + AMP in the cytoplasmic. NAD+ + H2O => AMP + Nicotinamide D-ribonucleotide (EC 3.6.1.9, 3.6.1.22), encoded by A994_04003.
- Nicotinamide D-ribonucleotide + ATP ⇌ Diphosphate + NAD+ in the cytoplasmic. ATP + Nicotinamide D-ribonucleotide <=> Diphosphate + NAD+ (EC 2.7.1.82), no gene assigned.